L-glutamate degradation V (via hydroxyglutarate) in Isoalcanivorax pacificus
Subsystem of Alcanivorax-pacificus (paromita98/RECONSTRUCTION-OF-GENOME-SCALE-METABOLIC-MODEL), a genome-scale metabolic model of Isoalcanivorax pacificus. It holds 34 reactions and 20 genes.

1. L-Glutamate:NAD+ oxidoreductase (deaminating), EC 1.4.1.3
   H2O + NAD + L-Glutamate ⇌ H+ + NH3 + NADH + 2-Oxoglutarate  (cytosol)
   Genes: NZ_CP004387_1_4135373_4134042

2. (S)-alpha-hydroxyglutarate dehydrogenase, EC 1.1.1.399
   NAD + (S)-2-Hydroxyglutarate ⇌ H+ + NADH + 2-Oxoglutarate  (cytosol)
   Genes: NZ_CP004387_1_189541_188315

3. rxn11732, EC 1.1.1.399
   NAD + 2-Hydroxyglutarate ⇌ H+ + NADH + 2-Oxoglutarate  (cytosol)
   Genes: NZ_CP004387_1_189541_188315

4. KETOGLUTREDUCT-RXN, EC 1.1.1.399
   NAD + (R)-2-Hydroxyglutarate ⇌ H+ + NADH + 2-Oxoglutarate  (cytosol)
   Genes: NZ_CP004387_1_189541_188315

5. (S)-3-Hydroxybutanoyl-CoA:NAD+ oxidoreductase, EC 1.1.1.35
   NAD + (S)-3-Hydroxybutyryl-CoA ⇌ H+ + NADH + Acetoacetyl-CoA  (cytosol)
   Genes: NZ_CP004387_1_2463094_2461097 or NZ_CP004387_1_2848754_2850901

6. Acetyl-CoA:acetyl-CoA C-acetyltransferase, EC 2.3.1.16, 2.3.1.9
   2 Acetyl-CoA ⇌ CoA + Acetoacetyl-CoA  (cytosol)
   Genes: NZ_CP004387_1_1227813_1226635 or NZ_CP004387_1_124381_123227 or NZ_CP004387_1_2464386_2463169 or NZ_CP004387_1_2850928_2852100 or NZ_CP004387_1_2972515_2971325

7. Acetoacetyl-CoA:acetate CoA-transferase, EC 2.8.3.1, 2.8.3.8
   Acetate + Acetoacetyl-CoA ⇌ Acetyl-CoA + Acetoacetate  (cytosol)
   Genes: NZ_CP004387_1_125069_124416 and NZ_CP004387_1_125774_125091

8. butanoyl-CoA:acetyl-CoA C-butanoyltransferase, EC 2.3.1.16
   Acetyl-CoA + Butyryl-CoA ⇌ CoA + 3-Oxohexanoyl-CoA  (cytosol)

9. (S)-Hydroxyhexanoyl-CoA:NAD+ oxidoreductase, EC 1.1.1.35
   NAD + (S)-Hydroxyhexanoyl-CoA ⇌ H+ + NADH + 3-Oxohexanoyl-CoA  (cytosol)
   Genes: NZ_CP004387_1_2463094_2461097 or NZ_CP004387_1_2848754_2850901

10. Butanoyl-CoA:acetate CoA-transferase, EC 2.8.3.1, 2.8.3.8
   Acetate + Butyryl-CoA ⇌ Acetyl-CoA + Butyrate  (cytosol)
   Genes: NZ_CP004387_1_125069_124416 and NZ_CP004387_1_125774_125091

11. 3-hydroxy-5-oxohexanoyl-CoA:acetate CoA-transferase, EC 2.8.3.1, 2.8.3.8
   H+ + Acetyl-CoA + 3-Hydroxy-5-oxohexanoate ⇌ Acetate + 3-Hydroxy-5-oxohexanoyl-CoA  (cytosol)
   Genes: NZ_CP004387_1_125069_124416 and NZ_CP004387_1_125774_125091

12. Acyl-CoA:acetate CoA-transferase, EC 2.8.3.1, 2.8.3.8
   Acetate + Acyl-CoA → H+ + Acetyl-CoA + Alkanate  (cytosol)
   Genes: NZ_CP004387_1_125069_124416 and NZ_CP004387_1_125774_125091

13. Acetyl-CoA:hexanoate-CoA transferase, EC 2.8.3.1, 2.8.3.8
   Acetyl-CoA + Hexanoate ⇌ Acetate + Hexanoyl-CoA  (cytosol)
   Genes: NZ_CP004387_1_125069_124416 and NZ_CP004387_1_125774_125091

14. (S)-3-Hydroxybutanoyl-CoA hydro-lyase, EC 4.2.1.150
   (S)-3-Hydroxybutyryl-CoA ⇌ H2O + Crotonyl-CoA  (cytosol)

15. (3R)-3-Hydroxybutanoyl-CoA hydro-lyase, EC 4.2.1.150
   (R)-3-Hydroxybutanoyl-CoA ⇌ H2O + Crotonyl-CoA  (cytosol)

16. rxn03874, EC 4.2.1.150
   H2O + H+ + Crotonyl-CoA ⇌ 3-Hydroxybutanoyl-CoA  (cytosol)

17. Butyryl-CoA dehydrogenase (Etf complex), EC 1.3.1.109
   2 NADH + Crotonyl-CoA + 2 Oxidizedferredoxin → 2 NAD + Butyryl-CoA + 2 Reducedferredoxin  (cytosol)
   Genes: NZ_CP004387_1_1486070_1487230 or NZ_CP004387_1_1494203_1495345 or NZ_CP004387_1_1655092_1656213 or NZ_CP004387_1_1928012_1926861 or NZ_CP004387_1_21444_22580 or NZ_CP004387_1_2839150_2838017 or NZ_CP004387_1_3649695_3650813 or NZ_CP004387_1_984492_985610

18. (S)-3-Hydroxyhexadecanoyl-CoA:NAD+ oxidoreductase, EC 1.1.1.35
   NAD + (S)-3-Hydroxyhexadecanoyl-CoA ⇌ H+ + NADH + 3-Oxopalmitoyl-CoA  (cytosol)
   Genes: NZ_CP004387_1_2463094_2461097 or NZ_CP004387_1_2848754_2850901

19. (S)-3-Hydroxydodecanoyl-CoA:NAD+ oxidoreductase, EC 1.1.1.35
   NAD + (S)-3-Hydroxydodecanoyl-CoA ⇌ H+ + NADH + 3-Oxododecanoyl-CoA  (cytosol)
   Genes: NZ_CP004387_1_2463094_2461097 or NZ_CP004387_1_2848754_2850901

20. (S)-Hydroxydecanoyl-CoA:NAD+ oxidoreductase, EC 1.1.1.35
   NAD + (S)-Hydroxydecanoyl-CoA ⇌ H+ + NADH + 3-Oxodecanoyl-CoA  (cytosol)
   Genes: NZ_CP004387_1_2463094_2461097 or NZ_CP004387_1_2848754_2850901

21. (S)-Hydroxyoctanoyl-CoA:NAD+ oxidoreductase, EC 1.1.1.35
   NAD + (S)-Hydroxyoctanoyl-CoA ⇌ H+ + NADH + 3-Oxooctanoyl-CoA  (cytosol)
   Genes: NZ_CP004387_1_2463094_2461097 or NZ_CP004387_1_2848754_2850901

22. 3alpha,7alpha,24-trihydroxy-5beta-cholestanoyl-CoA:NAD+ oxidoreductase, EC 1.1.1.35
   NAD + 3alpha,7alpha,24-Trihydroxy-5beta-cholestanoyl-CoA ⇌ H+ + NADH + 3alpha,7alpha-Dihydroxy-5beta-24-oxocholestanoyl-CoA  (cytosol)
   Genes: NZ_CP004387_1_2463094_2461097 or NZ_CP004387_1_2848754_2850901

23. 3alpha,7alpha,12alpha,24-tetrahydroxy-5beta-cholestanoyl-CoA:NAD+ oxidoreductase, EC 1.1.1.35
   NAD + 3alpha,7alpha,12alpha,24-Tetrahydroxy-5beta-cholestanoyl-CoA ⇌ H+ + NADH + 3alpha,7alpha,12alpha-Trihydroxy-5beta-24-oxocholestanoyl-CoA  (cytosol)
   Genes: NZ_CP004387_1_2463094_2461097 or NZ_CP004387_1_2848754_2850901

24. 3alpha,7alpha,12alpha,24-tetrahydroxy-5beta-cholestanoyl-CoA:NAD+ oxidoreductase, EC 1.1.1.35
   NAD + (24R,25R)-3alpha,7alpha,12alpha,24-Tetrahydroxy-5beta-cholestan-26- oyl-CoA ⇌ H+ + NADH + 3alpha,7alpha,12alpha-Trihydroxy-5beta-24-oxocholestanoyl-CoA  (cytosol)
   Genes: NZ_CP004387_1_2463094_2461097 or NZ_CP004387_1_2848754_2850901

25. (3S)-3-Hydroxyacyl-CoA:NAD+ oxidoreductase, EC 1.1.1.35
   NAD + (Hydroxymethylphenyl)succinyl-CoA ⇌ H+ + NADH + Benzoylsuccinyl-CoA  (cytosol)
   Genes: NZ_CP004387_1_2463094_2461097 or NZ_CP004387_1_2848754_2850901

26. (S)-3-hydroxyacyl-CoA:NAD+ oxidoreductase, EC 1.1.1.35
   H+ + NADH + 3-Oxoadipyl-CoA → NAD + (3S)-3-Hydroxyadipyl-CoA  (cytosol)
   Genes: NZ_CP004387_1_2463094_2461097 or NZ_CP004387_1_2848754_2850901

27. (3S)-3-Hydroxyacyl-CoA:NAD+ oxidoreductase, EC 1.1.1.35
   NAD + (S)-3-Hydroxyacyl-CoA ⇌ H+ + NADH + 3-Oxoacyl-CoA  (cytosol)
   Genes: NZ_CP004387_1_2463094_2461097 or NZ_CP004387_1_2848754_2850901

28. (S)-3-Hydroxytetradecanoyl-CoA:NAD+ oxidoreductase, EC 1.1.1.35
   H+ + NADH + 3-Oxotetradecanoyl-CoA → NAD + (S)-3-Hydroxytetradecanoyl-CoA  (cytosol)
   Genes: NZ_CP004387_1_2463094_2461097 or NZ_CP004387_1_2848754_2850901

29. rxn07680, EC 1.1.1.35
   NAD + 3-Hydroxy-OPC8-CoA ⇌ H+ + NADH + 3-Oxo-OPC8-CoA  (cytosol)
   Genes: NZ_CP004387_1_2463094_2461097 or NZ_CP004387_1_2848754_2850901

30. rxn07684, EC 1.1.1.35
   NAD + 3-Hydroxy-OPC6-CoA ⇌ H+ + NADH + 3-Oxo-OPC6-CoA  (cytosol)
   Genes: NZ_CP004387_1_2463094_2461097 or NZ_CP004387_1_2848754_2850901

31. rxn07688, EC 1.1.1.35
   NAD + 3-Hydroxy-OPC4-CoA ⇌ H+ + NADH + 3-Oxo-OPC4-CoA  (cytosol)
   Genes: NZ_CP004387_1_2463094_2461097 or NZ_CP004387_1_2848754_2850901

32. 3-hydroxy-5-methylhex-4-enoyl-CoA:NAD+ oxidoreductase, EC 1.1.1.35
   NAD + 3-Hydroxy-5-methylhex-4-enoyl-CoA ⇌ H+ + NADH + 5-Methyl-3-oxo-4-hexenoyl-CoA  (cytosol)
   Genes: NZ_CP004387_1_2463094_2461097 or NZ_CP004387_1_2848754_2850901

33. 3-hydroxyacyl-CoA dehydrogenase (3-oxooctadecanoyl-CoA), EC 1.1.1.35
   NAD + (S)-3-Hydroxyoctadecanoyl-CoA → H+ + NADH + 3-Oxostearoyl-CoA  (cytosol)
   Genes: NZ_CP004387_1_2463094_2461097 or NZ_CP004387_1_2848754_2850901

34. 3-Hydroxy-2-methylpropanoate:NAD+ oxidoreductase, EC 1.1.1.35
   NAD + (2R)-3-hydroxy-2-methylpropanoate ⇌ H+ + NADH + (2S)-2-methyl-3-oxopropanoate  (cytosol)
   Genes: NZ_CP004387_1_2463094_2461097 or NZ_CP004387_1_2848754_2850901 or NZ_CP004387_1_2837937_2837059

Genes: NZ_CP004387_1_1227813_1226635, NZ_CP004387_1_124381_123227, NZ_CP004387_1_2464386_2463169, NZ_CP004387_1_2850928_2852100, NZ_CP004387_1_2972515_2971325, NZ_CP004387_1_4135373_4134042, NZ_CP004387_1_125069_124416, NZ_CP004387_1_125774_125091, NZ_CP004387_1_2463094_2461097, NZ_CP004387_1_2848754_2850901, NZ_CP004387_1_189541_188315, NZ_CP004387_1_2837937_2837059, NZ_CP004387_1_1486070_1487230, NZ_CP004387_1_1494203_1495345, NZ_CP004387_1_1655092_1656213, NZ_CP004387_1_1928012_1926861, NZ_CP004387_1_21444_22580, NZ_CP004387_1_2839150_2838017, NZ_CP004387_1_3649695_3650813, NZ_CP004387_1_984492_985610